One subsystem of iGD1575 (diCenzo-GC/Tn-Core), a genome-scale metabolic model of an organism or community that the file does not name: 5 reactions and 2 genes.
The model file names no subsystems; reactions are grouped by the subsystem or pathway that their identifiers have in BiGG, VMH, KEGG or MetaCyc, so a group may be only a fragment of its pathway.

reaction | equation | compartment | EC | gene rule | PMID
5-Dehydro-4-deoxy-D-glucarate hydro-lyase (decarboxylating) | H+ + 5-Dehydro-4-deoxy-D-glucarate → CO2 + H2O + 2,5-Dioxopentanoate | cytosol | 4.2.1.41 | sma1440 | -
2-Dehydro-3-deoxy-L-arabinonate hydro-lyase | 2-Dehydro-3-deoxy-L-pentonate ⇌ H2O + 2,5-Dioxopentanoate | cytosol | 4.2.1.141, 4.2.1.43 | unknown gene | -
L-Arabinose:NAD+ 1-oxidoreductase | NAD + L-Arabinose ⇌ H+ + NADH + L-Arabinono-1,4-lactone | cytosol | 1.1.1.46 | unknown gene | -
L-Arabinono-1,4-lactone lactonohydrolase | H2O + L-Arabinono-1,4-lactone ⇌ H+ + L-Arabinonate | cytosol | 3.1.1.15 | unknown gene | -
L-Arabinonate hydro-lyase | L-Arabinonate → H2O + 2-Dehydro-3-deoxy-L-pentonate | cytosol | 4.2.1.25 | smb20890 | -

Genes: sma1440, smb20890

Subsystem: Ascorbate and aldarate metabolism